# De Novo Triacylglycerol Biosynthesis TG(18:3(6Z,9Z,12Z)/16:1(9Z)/18:3(9Z,12Z,15Z)) (SMP0024517, PW025392)

Organism: Homo sapiens
Category: Metabolite Pathway / Metabolic

## Summary
A triglyceride (TG, triacylglycerol, TAG, or triacylglyceride) is an ester derived from glycerol and three fatty acids. Triglycerides are the main constituents of body fat in humans and other animals, as well as vegetable fat. They are also present in the blood to enable the bidirectional transference of adipose fat and blood glucose from the liver, and are a major component of human skin oils. (Wikipedia) De novo biosynthesis of triglycerides is also known as the phosphatidic acid pathway, and it is mainly associated with the liver and adipose tissue. All membrane-localized enzymes are coloured dark green in the image. First, dihydroxyacetone phosphate (or glycerone phosphate) from glycolysis is used by the cytosolic enzyme glycerol-3-phosphate dehydrogenase [NAD(+)] to synthesize sn-glycerol 3-phosphate. Second, the mitochondrial outer membrane enzyme glycerol-3-phosphate acyltransferase esterifies an acyl-group to the sn-1 position of sn-glycerol 3-phosphate to form 1-acyl-sn-glycerol 3-phosphate (lysophosphatidic acid or LPA). The next three steps are localized to the endoplasmic reticulum membrane. The enzyme 1-acyl-sn-glycerol-3-phosphate acyltransferase converts LPA into phosphatidic acid (1,2-diacyl-sn-glycerol 3-phosphate) by esterifying an acyl-group to the sn-2 position of the glycerol backbone. Next, magnesium-dependent phosphatidate phosphatase catalyzes the conversion of phosphatidic acid into diacylglycerol. Last, the enzyme diacylglycerol O-acyltransferase synthesizes triacylglycerol from diacylglycerol and a fatty acyl-CoA.

## Proteins
Glycerol-3-phosphate acyltransferase 1, mitochondrial (GPAM, Q9HCL2); Glycerol-3-phosphate dehydrogenase [NAD(+)], cytoplasmic (GPD1, P21695); 1-acyl-sn-glycerol-3-phosphate acyltransferase alpha (AGPAT1, Q99943); Diacylglycerol O-acyltransferase 1 (DGAT1, O75907); Phosphatidate phosphatase LPIN1 (LPIN1, Q14693)

## Metabolites
Coenzyme A; DG(18:3(6Z,9Z,12Z)/16:1(9Z)/0:0); Dihydroxyacetone phosphate; Glycerol 3-phosphate; Hydrogen Ion; LPA(18:3(6Z,9Z,12Z)/0:0); NAD; NADH; PA(18:3(6Z,9Z,12Z)/16:1(9Z)); Palmitoleyl-CoA; Phosphate; TG(18:3(6Z,9Z,12Z)/16:1(9Z)/18:3(9Z,12Z,15Z)); Water; alpha-Linolenoyl-CoA; gamma-Linolenoyl-CoA

## Reactions and transport
1. NADH + Dihydroxyacetone phosphate + Hydrogen Ion => NAD + Glycerol 3-phosphate; catalysed by Glycerol-3-phosphate dehydrogenase [NAD(+)], cytoplasmic (GPD1)
2. gamma-Linolenoyl-CoA + Glycerol 3-phosphate => Coenzyme A + LPA(18:3(6Z,9Z,12Z)/0:0); catalysed by Glycerol-3-phosphate acyltransferase 1, mitochondrial (GPAM)
3. LPA(18:3(6Z,9Z,12Z)/0:0) + Palmitoleyl-CoA => Coenzyme A + PA(18:3(6Z,9Z,12Z)/16:1(9Z)); catalysed by 1-acyl-sn-glycerol-3-phosphate acyltransferase alpha (AGPAT1)
4. PA(18:3(6Z,9Z,12Z)/16:1(9Z)) + Water => DG(18:3(6Z,9Z,12Z)/16:1(9Z)/0:0) + Phosphate; catalysed by Phosphatidate phosphatase LPIN1 (LPIN1)
5. DG(18:3(6Z,9Z,12Z)/16:1(9Z)/0:0) + alpha-Linolenoyl-CoA => Coenzyme A + TG(18:3(6Z,9Z,12Z)/16:1(9Z)/18:3(9Z,12Z,15Z)); catalysed by Diacylglycerol O-acyltransferase 1 (DGAT1)

## Linked pathways
Glycolysis via Dihydroxyacetone phosphate

## References
PMID 18238778, PMID 21873652, PMID 16214399, PMID 8944226, PMID 24549054, PMID 7772607, PMID 14702039, PMID 17974005